AGORA2 Staphylococcus aureus subsp aureus ATCC 51811: Vitamin B12 metabolism
Organism: Staphylococcus aureus subsp aureus ATCC 51811
11 reactions and 3 genes.

1. Cobinamide adenyltransferase, EC 2.5.1.17
   ATP + Cobinamide + H+ <-> Adenosyl cobinamide + triphosphate(5-)  (cytosol)
   MetaNetX MNXR81868

2. Adenosyl cobinamide kinase, EC 2.7.1.156
   Adenosyl cobinamide + ATP -> Adenosyl cobinamide phosphate + ADP + H+  (cytosol)
   MetaNetX MNXR81559

3. Adenosyl cobinamide phosphate guanyltransferase, EC 2.7.1.156
   Adenosyl cobinamide phosphate + GTP + H+ -> Adenosine-GDP-cobinamide + Diphosphate  (cytosol)
   MetaNetX MNXR356

4. Adenosylcobalamin 5-phosphate synthase, EC 3.1.3.73
   Adenosine-GDP-cobinamide + N1-(alpha-D-ribosyl)-5,6-dimethylbenzimidazole -> Adenosylcobalamin + GMP + H+  (cytosol)
   MetaNetX MNXR81563

5. cob(I)alamin adenosyltransferase, EC 2.5.1.17
   ATP + Cob(I)alamin + H+ <-> Adenosylcobalamin + triphosphate(5-)  (cytosol)
   MetaNetX MNXR81874

6. Oxygen Independent coproporphyrinogen-III oxidase, EC 1.3.99.22
   2 S-Adenosyl-L-methionine + Coproporphyrinogen III -> 2 CO2 + 2 5-Deoxyadenosine + 2 L-methionine + Protoporphyrinogen IX  (cytosol)
   MetaNetX MNXR1273

7. alpha-ribazole 5-phosphate phosphatase, EC 3.1.3.-
   N1-(5-Phospho-alpha-D-ribosyl)-5,6-dimethylbenzimidazole + H2O -> phosphate + N1-(alpha-D-ribosyl)-5,6-dimethylbenzimidazole  (cytosol)
   MetaNetX MNXR4671

8. S adenosyl L methionine uroporphyrinogen III C methyltransferase
   S-Adenosyl-L-methionine + Uroporphyrinogen III <-> S-Adenosyl-L-homocysteine + H+ + Precorrin 1  (cytosol)
   Genes: HMPREF0782_RS14090
   MetaNetX MNXR5475

9. S adenosyl L methionine precorrin 1 C methyltransferase
   S-Adenosyl-L-methionine + Precorrin 1 <-> S-Adenosyl-L-homocysteine + dihydrosirohydrochlorin  (cytosol)
   Genes: HMPREF0782_RS14090
   MetaNetX MNXR6043

10. sirohydrochlorin dehydrogenase (NAD), EC 1.3.1.76, 2.1.1.107
   dihydrosirohydrochlorin + NAD+ -> H+ + NADH + sirohydrochlorin  (cytosol)
   Genes: 762962.3.1885_1.peg or 762962.3.2110_2.peg
   MetaNetX MNXR69898

11. sirohydrochlorin ferrochelatase, EC 2.1.1.107, 1.3.1.76, 4.99.1.4
   Fe2+ + sirohydrochlorin -> 3 H+ + Siroheme  (cytosol)
   MetaNetX MNXR69900